Path2Models BMID000000140956: Glycerophospholipid metabolism
Organism: Pseudomonas mendocina (strain NK-01)
24 reactions and 47 genes.
The model assigns no subsystems; reactions are grouped by the KEGG pathway of their KEGG reaction, so a group may be only a fragment of its pathway. Arrows are two-way because the pipeline did not curate directions.

- H(+) + CMP + 3-sn-phosphatidyl-L-serine <=> a CDP-diacylglycerol + L-serine in the intracellular. CDP-diacylglycerol:L-serine 3-phosphatidyltransferase (EC 2.7.8.8), encoded by MDS_3866 or MetaCyc_GIWS_3924_MONOMER. KEGG R01800.
- H(+) + a 1,2-diacyl-sn-glycero-3-phosphocholine + CMP <=> a CDP-diacylglycerol + choline in the intracellular. CDP-diacylglycerol:choline O-phosphatidyltransferase (EC 2.7.8.24), encoded by MDS_3820. KEGG R05794.
- H(+) + diphosphate(3-) + a CDP-diacylglycerol <=> H(+) + a 1,2-diacylglycerol-3-phosphate + CTP(3-) in the intracellular. CTP:phosphatidate cytidyltransferase (EC 2.7.7.41), encoded by MDS_0033 or MDS_3325 or MetaCyc_GIWS_33_MONOMER or MetaCyc_GIWS_3376_MONOMER. KEGG R01799.
- a 1,2-diacylglycerol-3-phosphate + CoA <=> 1-acyl-sn-glycerol 3-phosphate + acyl-CoA in the intracellular. acyl-CoA:1-acyl-sn-glycerol-3-phosphate 2-O-acyltransferase (EC 2.3.1.51), encoded by MDS_0039 or MDS_1177 or MDS_2122 or MDS_3092 or MetaCyc_GIWS_2147_MONOMER. KEGG R02241.
- CoA + 1-acyl-sn-glycerol 3-phosphate <=> acyl-CoA + sn-glycerol 3-phosphate(2-) in the intracellular. acyl-CoA:sn-glycerol-3-phosphate 1-O-acyltransferase (EC 2.3.1.15), encoded by MDS_1680 or MDS_3360 or MDS_4362 or MetaCyc_GIWS_1693_MONOMER or MetaCyc_GIWS_3411_MONOMER or MetaCyc_GIWS_4431_MONOMER. KEGG R00851.
- H2O + sn-glycero-3-phosphoethanolamine zwitterion <=> H(+) + ethanolamine + sn-glycerol 3-phosphate(2-) in the intracellular. sn-Glycero-3-phosphoethanolamine glycerophosphohydrolase (EC 3.1.4.2, 3.1.4.46), encoded by MDS_0748 or MDS_1657 or MDS_4542. KEGG R01470.
- NH4(+) + acetaldehyde <=> ethanolamine in the intracellular. ethanolamine ammonia-lyase (acetaldehyde-forming) (EC 4.3.1.7), encoded by MDS_2034 or MDS_2035 or MetaCyc_GIWS_2059_MONOMER or MetaCyc_GIWS_2060_MONOMER. KEGG R00749.
- ethanolamine + 3-sn-phosphatidyl-L-serine <=> sn-glycero-3-phosphoethanolamine zwitterion + L-serine in the intracellular. L-1-phosphatidylethanolamine:L-serine phosphatidyltransferase (EC 2.7.8.29), encoded by MDS_0695. KEGG R07376.
- H(+) + 3-sn-phosphatidyl-L-serine <=> CO(2) + sn-glycero-3-phosphoethanolamine zwitterion in the intracellular. Phsophatidyl-L-serine carboxy-lyase (EC 4.1.1.65), encoded by MDS_0695 or MetaCyc_GIWS_696_MONOMER. KEGG R02055.
- H(+) + NADH(2-) + glycerone phosphate <=> sn-glycerol 3-phosphate(2-) + NAD(+) in the intracellular. sn-Glycerol-3-phosphate:NAD+ 2-oxidoreductase (EC 1.1.1.261, 1.1.1.8, 1.1.1.94), encoded by MDS_2299. KEGG R00842.
- H(+) + NADPH + glycerone phosphate <=> NADP(+) + sn-glycerol 3-phosphate(2-) in the intracellular. sn-Glycerol-3-phosphate:NADP+ 2-oxidoreductase (EC 1.1.1.261, 1.1.1.94), encoded by MDS_2299 or MetaCyc_GIWS_2327_MONOMER or MetaCyc_GIWS_3725_MONOMER. KEGG R00844.
- H(+) + sn-glycerol 3-phosphate(2-) + FAD <=> H(+) + FADH2 + glycerone phosphate in the intracellular. sn-Glycerol-3-phosphate:(acceptor) 2-oxidoreductase (EC 1.1.5.3, 1.1.99.5), encoded by MDS_1622 or MDS_3673. KEGG R00848.
- H2O + 3-(3-sn-phosphatidyl)-sn-glycerol 1-phosphate <=> sn-glycerol 3-phosphate(2-) + phosphate in the intracellular. Phosphatidylglycerophosphate phosphohydrolase (EC 3.1.3.27), encoded by MDS_4235 or MetaCyc_GIWS_4295_MONOMER. KEGG R02029.
- H2O + L-alpha-glycerophosphocholine <=> H(+) + sn-glycerol 3-phosphate(2-) + choline in the intracellular. sn-Glycero-3-phosphocholine glycerophosphohydrolase (EC 3.1.4.2, 3.1.4.46), encoded by MDS_0748 or MDS_1657 or MDS_4542. KEGG R01030.
- H(+) + choline phosphate + ADP <=> ATP + choline in the intracellular. ATP:choline phosphotransferase (EC 2.7.1.32), encoded by MetaCyc_GIWS_2885_MONOMER. KEGG R01021.
- H(+) + CMP + 3-(3-sn-phosphatidyl)-sn-glycerol 1-phosphate <=> a CDP-diacylglycerol + sn-glycerol 3-phosphate(2-) in the intracellular. CDP-diacylglycerol:sn-glycerol-3-phosphate 3-phosphatidyltransferase (EC 2.7.8.5), encoded by MDS_0038 or MDS_2397 or MetaCyc_GIWS_2426_MONOMER. KEGG R01801.
- H(+) + CMP + a cardiolipin <=> a CDP-diacylglycerol + sn-glycerol 3-phosphate(2-) in the intracellular. CDP-diacylglycerol:phosphatidylglycerol 3-phosphatidyltransferase (EC 2.7.8.-, 2.7.8.5), encoded by MDS_2447 or MDS_4881 or MetaCyc_GIWS_4958_MONOMER. KEGG R02030.
- alditol + a cardiolipin <=> 2 sn-glycerol 3-phosphate(2-) in the intracellular. R07390 (EC 2.7.8.-), encoded by MDS_2447 or MDS_4881 or MetaCyc_GIWS_2479_MONOMER or MetaCyc_GIWS_4958_MONOMER. KEGG R07390.
- H(+) + a 1,2-diacylglycerol-3-phosphate + ADP <=> ATP + 1,2-diacyl-sn-glycerol in the intracellular. ATP:1,2-diacylglycerol 3-phosphotransferase (EC 2.7.1.107), encoded by MDS_1325 or MDS_2286 or MetaCyc_GIWS_1335_MONOMER or MetaCyc_GIWS_2314_MONOMER. KEGG R02240.
- 1,2-diacyl-sn-glycerol + phosphate <=> a 1,2-diacylglycerol-3-phosphate + H2O in the intracellular. 1,2-diacyl-sn-glycerol 3-phosphate phosphohydrolase (EC 3.1.3.4, 3.1.3.81), encoded by MDS_1325 or MDS_2286. KEGG R02239.
- H(+) + a 1,2-diacylglycerol-3-phosphate + CDP <=> 1,2-diacyl-sn-glycerol + CTP(3-) in the intracellular. CTP:1,2-diacyl-sn-glycerol 3-phosphotransferase (EC 2.7.1.174), encoded by MDS_1325 or MDS_2286. KEGG R09944.
- H(+) + a 1,2-diacyl-sn-glycero-3-phosphocholine + CMP <=> CDP-choline(1-) + 1,2-diacyl-sn-glycerol in the intracellular. CDP-choline:1,2-diacyl-sn-glycerol cholinephosphotransferase (EC 2.7.8.2), no gene assigned. KEGG R01321.
- H(+) + choline phosphate + CTP(3-) <=> H(+) + diphosphate(3-) + CDP-choline(1-) in the intracellular. CTP:choline-phosphate cytidylyltransferase (EC 2.7.7.15), no gene assigned. KEGG R01890.
- H2O + 2-acylglycerophosphocholine <=> H(+) + L-alpha-glycerophosphocholine + fatty acid anion in the intracellular. R02744 (EC 3.1.1.5), encoded by MetaCyc_GIWS_2700_MONOMER. KEGG R02744, R02747.